# Metabolic pathways - Corynebacterium frankenforstense (part 4 of 5)
KEGG pathway cfk01100
Organism: Corynebacterium frankenforstense (Prokaryotes > Bacteria > Actinomycetota > Corynebacterium)
Genes are placed on KEGG's reference pathway by orthology. The organism may not use every step.

Further reactions
  Propanoyl-CoA <=> (S)-Methylmalonyl-CoA. ATP + Propanoyl-CoA + HCO3- <=> ADP + Orthophosphate + (S)-Methylmalonyl-CoA (R01859, EC 6.4.1.3). Catalysed by acetyl-CoA/propionyl-CoA/long-chain acyl-CoA carboxylase, biotin carboxylase, biotin carboxyl carrier protein: CFRA_01060, CFRA_02805; propionyl-CoA/long-chain acyl-CoA carboxylase carboxyl transferase subunit: CFRA_02835, CFRA_02845; acyl-CoA carboxylase epsilon subunit: CFRA_02830.
  2-Oxoglutarate <=> L-Glutamate. L-Glutamate + NADP+ + H2O <=> 2-Oxoglutarate + Ammonia + NADPH + H+ (R00248, EC 1.4.1.4). Catalysed by glutamate dehydrogenase (NADP+): CFRA_07650.
  D-Erythrose 4-phosphate + Glycerone phosphate <=> Sedoheptulose 1,7-bisphosphate. Sedoheptulose 1,7-bisphosphate <=> Glycerone phosphate + D-Erythrose 4-phosphate (R01829, EC 4.1.2.13). Catalysed by fructose-bisphosphate aldolase, class II: CFRA_10575.
  5'-Methylthioadenosine <=> 5-Methylthio-D-ribose. 5'-Methylthioadenosine + H2O <=> Adenine + 5-Methylthio-D-ribose (R01401, EC 3.2.2.9). Catalysed by adenosylhomocysteine nucleosidase: CFRA_10720.
  5'-Methylthioadenosine <=> S-Methyl-5-thio-D-ribose 1-phosphate. 5'-Methylthioadenosine + Orthophosphate <=> Adenine + S-Methyl-5-thio-D-ribose 1-phosphate (R01402, EC 2.4.2.28). Catalysed by purine-nucleoside/S-methyl-5'-thioadenosine phosphorylase / adenosine deaminase: CFRA_08060.
  Cobalt-precorrin 6 <=> Cobalt-dihydro-precorrin 6. Cobalt-precorrin 6 + NADH + H+ <=> Cobalt-dihydro-precorrin 6 + NAD+ (R05812, EC 1.3.1.106). Catalysed by precorrin-6A/cobalt-precorrin-6A reductase: CFRA_05890.
  Geranylgeranyl diphosphate <=> Prephytoene diphosphate. 2 Geranylgeranyl diphosphate <=> Diphosphate + Prephytoene diphosphate (R02065, EC 2.5.1.32). Catalysed by 15-cis-phytoene synthase: CFRA_09310.
  Prephytoene diphosphate <=> 15-cis-Phytoene. Prephytoene diphosphate <=> Diphosphate + 15-cis-Phytoene (R04218, EC 2.5.1.32). Catalysed by 15-cis-phytoene synthase: CFRA_09310.
  Dolichyl phosphate D-mannose + [Protein]-L-serine <=> (Man)1 (Ser/Thr)1. Dolichyl phosphate D-mannose + [Protein]-L-serine <=> Dolichyl phosphate + G13027 (R07620, EC 2.4.1.109). Catalysed by dolichyl-phosphate-mannose-protein mannosyltransferase: CFRA_03655.
  5-Oxopentanoate <=> Glutarate. 5-Oxopentanoate + NAD+ + H2O <=> Glutarate + NADH + H+ (R02401, EC 1.2.1.20). Catalysed by succinate-semialdehyde dehydrogenase / glutarate-semialdehyde dehydrogenase: gabD2 (CFRA_00275), CFRA_02730, CFRA_03485, CFRA_05230.
  Glutaryl-CoA <=> Crotonoyl-CoA. Glutaryl-CoA + Electron-transferring flavoprotein <=> Crotonoyl-CoA + Reduced electron-transferring flavoprotein + CO2 (R02488, EC 1.3.8.6). Catalysed by glutaryl-CoA dehydrogenase: CFRA_00395, CFRA_00520, CFRA_00540, CFRA_04705.
  Precorrin 6X <=> Precorrin 6Y. Precorrin 6Y + NADP+ <=> Precorrin 6X + NADPH + H+ (R05150, EC 1.3.1.54). Catalysed by precorrin-6A/cobalt-precorrin-6A reductase: CFRA_05890.
  3-Ketoglutaryl-[acp] methyl ester <=> 3-Hydroxyglutaryl-[acp] methyl ester. 3-Ketoglutaryl-[acp] methyl ester + NADPH + H+ <=> 3-Hydroxyglutaryl-[acp] methyl ester + NADP+ (R10116, EC 1.1.1.100). Catalysed by 3-oxoacyl-[acyl-carrier protein] reductase: fabG, CFRA_09200.
  3-Ketopimeloyl-[acp] methyl ester <=> 3-Hydroxypimeloyl-[acp] methyl ester. 3-Ketopimeloyl-[acp] methyl ester + NADPH + H+ <=> 3-Hydroxypimeloyl-[acp] methyl ester + NADP+ (R10120, EC 1.1.1.100). Catalysed by 3-oxoacyl-[acyl-carrier protein] reductase: fabG, CFRA_09200.
  2-Methoxy-6-all-trans-polyprenyl-1,4-benzoquinol <=> 5-Methoxy-2-methyl-3-(all-trans-polyprenyl)benzene-1,4-diol. S-Adenosyl-L-methionine + 2-Methoxy-6-all-trans-polyprenyl-1,4-benzoquinol <=> S-Adenosyl-L-homocysteine + 5-Methoxy-2-methyl-3-(all-trans-polyprenyl)benzene-1,4-diol (R09737, EC 2.1.1.201). Catalysed by demethylmenaquinone methyltransferase / 2-methoxy-6-polyprenyl-1,4-benzoquinol methylase: CFRA_01765.
  UDP-glucose <=> UDP-glucuronate. UDP-glucose + H2O + 2 NAD+ <=> UDP-glucuronate + 2 NADH + 2 H+ (R00286, EC 1.1.1.22). Catalysed by UDPglucose 6-dehydrogenase: CFRA_10810.
  D-Xylulose <=> D-Xylulose 5-phosphate. ATP + D-Xylulose <=> ADP + D-Xylulose 5-phosphate (R01639, EC 2.7.1.17). Catalysed by xylulokinase: CFRA_05600, CFRA_08005, CFRA_08850.
  N1-(5-Phospho-alpha-D-ribosyl)-5,6-dimethylbenzimidazole <=> alpha-Ribazole. N1-(5-Phospho-alpha-D-ribosyl)-5,6-dimethylbenzimidazole + H2O <=> alpha-Ribazole + Orthophosphate (R04594, EC 3.1.3.73). Catalysed by ribonuclease H / adenosylcobalamin/alpha-ribazole phosphatase: CFRA_08480.
  trans-Cinnamate <=> cis-3-(3-Carboxyethenyl)-3,5-cyclohexadiene-1,2-diol. trans-Cinnamate + Oxygen + NADH + H+ <=> cis-3-(3-Carboxyethenyl)-3,5-cyclohexadiene-1,2-diol + NAD+ (R06783, EC 1.14.12.19). Catalysed by 3-phenylpropionate/trans-cinnamate dioxygenase ferredoxin reductase component: CFRA_05970.
  Nicotinate D-ribonucleotide <=> Deamino-NAD+. ATP + Nicotinate D-ribonucleotide <=> Diphosphate + Deamino-NAD+ (R03005, EC 2.7.7.18). Catalysed by nicotinate-nucleotide adenylyltransferase: CFRA_09000.
  Deamino-NAD+ <=> NAD+. ATP + Deamino-NAD+ + Ammonia <=> AMP + Diphosphate + NAD+ (R00189, EC 6.3.1.5). Catalysed by NAD+ synthase: CFRA_09720.
  L-Leucine <=> 4-Methyl-2-oxopentanoate. L-Leucine + 2-Oxoglutarate <=> 4-Methyl-2-oxopentanoate + L-Glutamate (R01090, EC 2.6.1.42). Catalysed by branched-chain amino acid aminotransferase: CFRA_08270.
  Pyruvate <=> L-Alanine. L-Alanine + 2-Oxoglutarate <=> Pyruvate + L-Glutamate (R00258, EC 2.6.1.2). Catalysed by alanine-synthesizing transaminase: CFRA_10795.
  Anthraniloyl-CoA <=> 2-Methylquinolin-4-ol. Anthraniloyl-CoA + 2 Malonyl-CoA <=> 2-Methylquinolin-4-ol + 3 CO2 + 3 CoA (R12049, EC 2.3.1.-). Catalysed by acyl carrier protein: CFRA_08535.
  Indoleglycerol phosphate <=> Indole. Indoleglycerol phosphate <=> Indole + D-Glyceraldehyde 3-phosphate (R02340, EC 4.2.1.20). Catalysed by tryptophan synthase alpha chain: CFRA_11455; tryptophan synthase beta chain: CFRA_11450.
  Nitrite <=> Nitric oxide. Nitric oxide + H2O + Ferricytochrome c <=> Nitrite + Ferrocytochrome c + H+ (R00783, EC 1.7.2.1). Catalysed by nitrite reductase (NO-forming): CFRA_11160.
  Nitrite <=> Nitric oxide. Nitric oxide + H2O + Oxidized azurin <=> Nitrite + Reduced azurin + H+ (R00785, EC 1.7.2.1). Catalysed by nitrite reductase (NO-forming): CFRA_11160.
  Phosphoenolpyruvate + D-Erythrose 4-phosphate <=> 2-Dehydro-3-deoxy-D-arabino-heptonate 7-phosphate. Phosphoenolpyruvate + D-Erythrose 4-phosphate + H2O <=> 2-Dehydro-3-deoxy-D-arabino-heptonate 7-phosphate + Orthophosphate (R01826, EC 2.5.1.54). Catalysed by 3-deoxy-7-phosphoheptulonate synthase: CFRA_04005, CFRA_08165.
  2-Dehydro-3-deoxy-D-arabino-heptonate 7-phosphate <=> 3-Dehydroquinate. 2-Dehydro-3-deoxy-D-arabino-heptonate 7-phosphate <=> 3-Dehydroquinate + Orthophosphate (R03083, EC 4.2.3.4). Catalysed by 3-dehydroquinate synthase: CFRA_05305.
  3-Dehydroquinate <=> 3-Dehydroshikimate. 3-Dehydroquinate <=> 3-Dehydroshikimate + H2O (R03084, EC 4.2.1.10). Catalysed by 3-dehydroquinate dehydratase II: CFRA_05310.
  Shikimate 3-phosphate <=> 5-O-(1-Carboxyvinyl)-3-phosphoshikimate. Phosphoenolpyruvate + Shikimate 3-phosphate <=> Orthophosphate + 5-O-(1-Carboxyvinyl)-3-phosphoshikimate (R03460, EC 2.5.1.19). Catalysed by 3-phosphoshikimate 1-carboxyvinyltransferase: CFRA_03055.
  2-Oxo-3-hydroxy-4-phosphobutanoate <=> O-Phospho-4-hydroxy-L-threonine. O-Phospho-4-hydroxy-L-threonine + 2-Oxoglutarate <=> 2-Oxo-3-hydroxy-4-phosphobutanoate + L-Glutamate (R05085, EC 2.6.1.52). Catalysed by phosphoserine aminotransferase: CFRA_03395.
  Thiamin monophosphate <=> Thiamine. Thiamin monophosphate + H2O <=> Thiamine + Orthophosphate (R02135, EC 3.1.3.1, 3.1.3.100). Catalysed by alkaline phosphatase: CFRA_07935; ribosome biogenesis GTPase / thiamine phosphate phosphatase: CFRA_03050.
  L-Threonine <=> 2-Oxobutanoate. L-Threonine <=> 2-Oxobutanoate + Ammonia (R00996, EC 4.3.1.19). Catalysed by threonine dehydratase: CFRA_07920.
  S-Adenosyl-L-homocysteine <=> S-Ribosyl-L-homocysteine. S-Adenosyl-L-homocysteine + H2O <=> S-Ribosyl-L-homocysteine + Adenine (R00194, EC 3.2.2.9). Catalysed by adenosylhomocysteine nucleosidase: CFRA_10720.
  Ammonia <=> L-Glutamine. ATP + L-Glutamate + Ammonia <=> ADP + Orthophosphate + L-Glutamine (R00253, EC 6.3.1.2). Catalysed by glutamine synthetase: CFRA_08325, CFRA_08345, CFRA_08440.
  (2R)-3-Sulfolactate <=> 3-Sulfopyruvate. (2R)-3-Sulfolactate + NAD+ <=> 3-Sulfopyruvate + NADH + H+ (R07136, EC 1.1.1.37). Catalysed by malate dehydrogenase: CFRA_09100.
  O-Phospho-L-homoserine <=> L-Threonine. O-Phospho-L-homoserine + H2O <=> L-Threonine + Orthophosphate (R01466, EC 4.2.3.1). Catalysed by threonine synthase: CFRA_08375.
  Ascorbate <=> L-Ascorbate 6-phosphate. Protein N(pi)-phospho-L-histidine + Ascorbate <=> Protein histidine + L-Ascorbate 6-phosphate (R07671, EC 2.7.1.194). Catalysed by ascorbate PTS system EIIA or EIIAB component: CFRA_08885; ascorbate PTS system EIIC component: CFRA_08890.
  L-Ribulose 5-phosphate <=> D-Xylulose 5-phosphate (R05850, EC 5.1.3.4). Catalysed by L-ribulose-5-phosphate 4-epimerase: CFRA_09120.
  D-Galacturonate <=> D-Tagaturonate (R01983, EC 5.3.1.12). Catalysed by glucuronate isomerase: CFRA_09500.
  L-Serine <=> Pyruvate. L-Serine <=> Pyruvate + Ammonia (R00220, EC 4.3.1.17, 4.3.1.19). Catalysed by L-serine dehydratase: CFRA_05180; threonine dehydratase: CFRA_07920.
  8-Amino-7-(carboxyamino)nonanoate <=> Dethiobiotin. 8-Amino-7-(carboxyamino)nonanoate + ATP <=> Dethiobiotin + ADP + Orthophosphate (R12934, EC 6.3.3.3). Catalysed by dethiobiotin synthetase: CFRA_05960.
  L-Glutamate + L-Cysteine <=> gamma-L-Glutamyl-L-cysteine. ATP + L-Glutamate + L-Cysteine <=> ADP + Orthophosphate + gamma-L-Glutamyl-L-cysteine (R00894, EC 6.3.2.2). Catalysed by glutamate---cysteine ligase / carboxylate-amine ligase: CFRA_10445.
  1D-myo-Inositol 3-phosphate <=> myo-Inositol. 1D-myo-Inositol 3-phosphate + H2O <=> myo-Inositol + Orthophosphate (R01187, EC 3.1.3.25). Catalysed by myo-inositol-1(or 4)-monophosphatase: CFRA_04940, CFRA_07710.
  1,2-Diacyl-sn-glycerol <=> Triacylglycerol. Triacylglycerol + CoA <=> 1,2-Diacyl-sn-glycerol + Acyl-CoA (R02251, EC 2.3.1.20). Catalysed by diacylglycerol O-acyltransferase / trehalose O-mycolyltransferase / mycolyltransferase Ag85: CFRA_10970.
  (S)-1-Pyrroline-5-carboxylate <=> L-Proline. L-Proline + NAD+ <=> (S)-1-Pyrroline-5-carboxylate + NADH + H+ (R01248, EC 1.5.1.2). Catalysed by pyrroline-5-carboxylate reductase: CFRA_01535.
  Phenylpyruvate <=> L-Phenylalanine. L-Phenylalanine + 2-Oxoglutarate <=> Phenylpyruvate + L-Glutamate (R00694, EC 2.6.1.9). Catalysed by histidinol-phosphate aminotransferase: CFRA_00865.
  Succinate semialdehyde <=> Succinate. Succinate semialdehyde + NAD+ + H2O <=> Succinate + NADH + H+ (R00713, EC 1.2.1.16). Catalysed by succinate-semialdehyde dehydrogenase / glutarate-semialdehyde dehydrogenase: gabD2, CFRA_02730, CFRA_03485, CFRA_05230.
  Succinate semialdehyde <=> Succinate. Succinate semialdehyde + NADP+ + H2O <=> Succinate + NADPH + H+ (R00714, EC 1.2.1.16, 1.2.1.79). Catalysed by succinate-semialdehyde dehydrogenase / glutarate-semialdehyde dehydrogenase: gabD2, CFRA_02730, CFRA_03485, CFRA_05230.
  Phosphatidate <=> CDP-diacylglycerol. CTP + Phosphatidate <=> Diphosphate + CDP-diacylglycerol (R01799, EC 2.7.7.41). Catalysed by phosphatidate cytidylyltransferase: CFRA_07400.
  UDP-glucose <=> UDP-6-sulfoquinovose. UDP-glucose + Sulfite <=> UDP-6-sulfoquinovose + H2O (R05775, EC 3.13.1.1). Catalysed by UDP-sulfoquinovose synthase: CFRA_03805.
  Hexadecanoic acid <=> Palmitoyl-CoA. ATP + Hexadecanoic acid + CoA <=> AMP + Palmitoyl-CoA + Diphosphate (R01280, EC 6.2.1.3). Catalysed by long-chain-fatty-acid---CoA ligase: CFRA_01490, CFRA_08735.
  D-Ribose 5-phosphate <=> 5-Phospho-alpha-D-ribose 1-diphosphate. ATP + D-Ribose 5-phosphate <=> AMP + 5-Phospho-alpha-D-ribose 1-diphosphate (R01049, EC 2.7.6.1). Catalysed by ribose-phosphate pyrophosphokinase: CFRA_03870.
  D-Ribose 5-phosphate + D-Glyceraldehyde 3-phosphate + L-Glutamine <=> Pyridoxal phosphate. D-Ribose 5-phosphate + D-Glyceraldehyde 3-phosphate + L-Glutamine <=> Pyridoxal phosphate + L-Glutamate + 3 H2O + Orthophosphate (R10089, EC 4.3.3.6). Catalysed by pyridoxal 5'-phosphate synthase pdxS subunit: CFRA_09175; pyridoxal 5'-phosphate synthase pdxT subunit: CFRA_09180.
  2-Oxoadipate <=> Glutaryl-CoA. 2-Oxoadipate + CoA + NAD+ <=> Glutaryl-CoA + CO2 + NADH + H+ (R01933, EC 1.2.1.-). Catalysed by dihydrolipoyl dehydrogenase: CFRA_01400.
  Malonyl-[acyl-carrier protein] + Hexadecanoyl-[acp] <=> 3-Oxostearoyl-[acp]. Hexadecanoyl-[acp] + Malonyl-[acyl-carrier protein] <=> 3-Oxostearoyl-[acp] + Acyl-carrier protein + CO2 (R07762, EC 2.3.1.-). Catalysed by fatty acid synthase, bacteria type: CFRA_01480.
  3-Oxostearoyl-[acp] <=> (3R)-3-Hydroxyoctadecanoyl-[acyl-carrier protein]. 3-Oxostearoyl-[acp] + NADPH + H+ <=> (3R)-3-Hydroxyoctadecanoyl-[acyl-carrier protein] + NADP+ (R07763, EC 1.1.1.100, 2.3.1.-). Catalysed by 3-oxoacyl-[acyl-carrier protein] reductase: fabG, CFRA_09200; fatty acid synthase, bacteria type: CFRA_01480.
  (3R)-3-Hydroxyoctadecanoyl-[acyl-carrier protein] <=> (2E)-Octadecenoyl-[acp]. (3R)-3-Hydroxyoctadecanoyl-[acyl-carrier protein] <=> (2E)-Octadecenoyl-[acp] + H2O (R07764, EC 2.3.1.-). Catalysed by fatty acid synthase, bacteria type: CFRA_01480.
  (2E)-Octadecenoyl-[acp] <=> Octadecanoyl-[acyl-carrier protein]. (2E)-Octadecenoyl-[acp] + NADH + H+ <=> Octadecanoyl-[acyl-carrier protein] + NAD+ (R07765, EC 2.3.1.-). Catalysed by fatty acid synthase, bacteria type: CFRA_01480.
  Octanoic acid <=> [Lipoyl-carrier protein E2]-N6-octanoyl-L-lysine. ATP + Octanoic acid + Lipoyl-carrier protein E2 <=> [Lipoyl-carrier protein E2]-N6-octanoyl-L-lysine + AMP + Diphosphate (R12429, EC 6.3.1.20). Catalysed by lipoate---protein ligase: CFRA_04270.
  CoA <=> Acyl-carrier protein. CoA + Apo-[acyl-carrier protein] <=> Adenosine 3',5'-bisphosphate + Acyl-carrier protein (R01625, EC 2.7.8.7). Catalysed by holo-[acyl-carrier protein] synthase: CFRA_09585; enterobactin synthetase component D / holo-[acyl-carrier protein] synthase: CFRA_07260.
  Hexadecanoyl-[acp] <=> Palmitoyl-CoA. Hexadecanoyl-[acp] + CoA <=> Palmitoyl-CoA + Acyl-carrier protein (R10700, EC 2.3.1.-). Catalysed by fatty acid synthase, bacteria type: CFRA_01480.
  Propanoyl-CoA <=> Propanoyl phosphate. Propanoyl-CoA + Orthophosphate <=> Propanoyl phosphate + CoA (R00921, EC 2.3.1.8). Catalysed by phosphate acetyltransferase: CFRA_10525.
  Fumarate <=> L-Aspartate. L-Aspartate <=> Fumarate + Ammonia (R00490, EC 4.3.1.1). Catalysed by aspartate ammonia-lyase: aspA (CFRA_05785).
  L-Glutamate <=> L-Glutamine. L-Glutamine + H2O <=> L-Glutamate + Ammonia (R00256, EC 3.5.1.2, 6.3.5.5). Catalysed by glutaminase: CFRA_09450; carbamoyl-phosphate synthase large subunit: carB; carbamoyl-phosphate synthase small subunit: CFRA_05360; phosphoribosylformylglycinamidine synthase subunit PurQ / glutaminase: CFRA_10025.
  L-Glutamate <=> D-Glutamate (R00260, EC 5.1.1.3). Catalysed by glutamate racemase: CFRA_09625.
  L-Serine + Glyoxylate <=> Glycine + Hydroxypyruvate. L-Serine + Pyruvate <=> Hydroxypyruvate + L-Alanine (R00585, EC 2.6.1.51). Catalysed by alanine-glyoxylate transaminase / serine-glyoxylate transaminase / serine-pyruvate transaminase: CFRA_05615.
  Pyridoxine <=> Pyridoxine phosphate. ATP + Pyridoxine <=> ADP + Pyridoxine phosphate (R01909, EC 2.7.1.35). Catalysed by pyridoxine kinase: CFRA_08690.
  Pyruvate <=> (S)-Lactate. (S)-Lactate + 2 Ferricytochrome c <=> Pyruvate + 2 Ferrocytochrome c + 2 H+ (R00196, EC 1.1.2.3). Catalysed by L-lactate dehydrogenase (cytochrome): CFRA_11415.
  Acetaldehyde <=> Acetate. Acetaldehyde + NADP+ + H2O <=> Acetate + NADPH + H+ (R00711, EC 1.2.1.-). Catalysed by aldehyde dehydrogenase: CFRA_05225.
  Acetyl phosphate <=> Acetate. Acetyl phosphate + H2O <=> Acetate + Orthophosphate (R00317, EC 3.6.1.7). Catalysed by acylphosphatase: CFRA_07620.
  Pyruvate <=> Acetyl-CoA. Pyruvate + CoA + NAD+ <=> Acetyl-CoA + CO2 + NADH + H+ (R00209, EC 1.2.1.104). Catalysed by pyruvate dehydrogenase E1 component: CFRA_08520; dihydrolipoyl dehydrogenase: CFRA_01400; pyruvate dehydrogenase E2 component (dihydrolipoyllysine-residue acetyltransferase): CFRA_08285.
  Pyruvate <=> Acetyl-CoA. Acetyl-CoA + Formate <=> CoA + Pyruvate (R00212, EC 2.3.1.54). Catalysed by formate C-acetyltransferase: CFRA_05990.
  Pyruvate <=> (R)-Lactate. (R)-Lactate + Acceptor <=> Pyruvate + Reduced acceptor (R00297, EC 1.1.99.6). Catalysed by D-lactate dehydrogenase: CFRA_10780.
  Pyruvate <=> (S)-Lactate. (S)-Lactate + NAD+ <=> Pyruvate + NADH + H+ (R00703, EC 1.1.1.27). Catalysed by L-lactate dehydrogenase: ldh (CFRA_11135).
  Pyruvate <=> L-Cysteine. L-Cysteine + H2O <=> Hydrogen sulfide + Pyruvate + Ammonia (R00782, EC 4.4.1.13). Catalysed by cysteine-S-conjugate beta-lyase: CFRA_08785.
  L-Cystine <=> Thiocysteine. L-Cystine + H2O <=> Pyruvate + Ammonia + Thiocysteine (R02408, EC 4.4.1.13). Catalysed by cysteine-S-conjugate beta-lyase: CFRA_08785.
  D-Alanine <=> D-Alanyl-D-alanine. ATP + 2 D-Alanine <=> ADP + Orthophosphate + D-Alanyl-D-alanine (R01150, EC 6.3.2.4). Catalysed by D-alanine-D-alanine ligase: CFRA_06475.
  Pyruvate <=> Mercaptopyruvate. Mercaptopyruvate + Thioredoxin <=> Hydrogen sulfide + Pyruvate + Thioredoxin disulfide (R03105, EC 2.8.1.2). Catalysed by thiosulfate/3-mercaptopyruvate sulfurtransferase: CFRA_02810, CFRA_06095, CFRA_06140, CFRA_10605.
  Pyruvate <=> Acetate. Pyruvate + Ubiquinone + H2O <=> Acetate + Ubiquinol + CO2 (R03145, EC 1.2.5.1). Catalysed by pyruvate dehydrogenase (quinone): CFRA_10105.
  L-Cysteine + [Enzyme]-cysteine <=> [Enzyme]-S-sulfanylcysteine. [Enzyme]-cysteine + L-Cysteine <=> [Enzyme]-S-sulfanylcysteine + L-Alanine (R07460, EC 2.8.1.7). Catalysed by cysteine desulfurase: CFRA_06835.
  Phosphoenolpyruvate <=> Pyruvate. Nucleoside triphosphate + Pyruvate <=> NDP + Phosphoenolpyruvate (R02320, EC 2.7.1.40). Catalysed by pyruvate kinase: CFRA_07680, CFRA_11130.
  2-Oxoglutarate <=> Succinyl-CoA. 2-Oxoglutarate + CoA + NAD+ <=> Succinyl-CoA + CO2 + NADH + H+ (R08549, EC 1.2.1.105). Catalysed by dihydrolipoyl dehydrogenase: CFRA_01400; multifunctional 2-oxoglutarate metabolism enzyme: kgd.
  D-Glutamate <=> D-Glutamine. D-Glutamine + H2O <=> D-Glutamate + Ammonia (R01579, EC 3.5.1.2). Catalysed by glutaminase: CFRA_09450; phosphoribosylformylglycinamidine synthase subunit PurQ / glutaminase: CFRA_10025.
  2-Phenylacetamide <=> Phenylacetic acid. 2-Phenylacetamide + H2O <=> Phenylacetic acid + Ammonia (R02540, EC 3.5.1.4). Catalysed by amidase: CFRA_11070.
  3-Fumarylpyruvate <=> Fumarate + Pyruvate. 3-Fumarylpyruvate + H2O <=> Fumarate + Pyruvate (R01085, EC 3.7.1.5). Catalysed by acylpyruvate hydrolase: CFRA_03840.
  Mandelonitrile <=> Prunasin. Prunasin + H2O <=> Mandelonitrile + D-Glucose (R02558, EC 3.2.1.21). Catalysed by beta-glucosidase: CFRA_01335.
  Prunasin <=> Amygdalin. Prunasin + D-Glucose <=> Amygdalin + H2O (R02985, EC 3.2.1.21). Catalysed by beta-glucosidase: CFRA_01335.
  Quercetin <=> Isoquercitrin. Isoquercitrin + H2O <=> Quercetin + beta-D-Glucose (R13065, EC 3.2.1.21). Catalysed by beta-glucosidase: CFRA_01335.
  D-Fructose 6-phosphate <=> D-Fructose 1,6-bisphosphate. Diphosphate + D-Fructose 6-phosphate <=> Orthophosphate + D-Fructose 1,6-bisphosphate (R00764, EC 2.7.1.90). Catalysed by ATP-dependent phosphofructokinase / diphosphate-dependent phosphofructokinase: CFRA_06750.
  GTP <=> Guanosine 3'-diphosphate 5'-triphosphate. ATP + GTP <=> AMP + Guanosine 3'-diphosphate 5'-triphosphate (R00429, EC 2.7.6.5). Catalysed by GTP diphosphokinase / guanosine-3',5'-bis(diphosphate) 3'-diphosphatase: CFRA_05150.
  Guanosine 3'-diphosphate 5'-triphosphate <=> Guanosine 3',5'-bis(diphosphate). Guanosine 3'-diphosphate 5'-triphosphate + H2O <=> Guanosine 3',5'-bis(diphosphate) + Orthophosphate (R03409, EC 3.6.1.11, 3.6.1.40). Catalysed by exopolyphosphatase / guanosine-5'-triphosphate,3'-diphosphate pyrophosphatase: CFRA_01525, CFRA_03960.
  Guanosine 3',5'-bis(diphosphate) <=> GDP. Guanosine 3',5'-bis(diphosphate) + H2O <=> GDP + Diphosphate (R00336, EC 3.1.7.2). Catalysed by GTP diphosphokinase / guanosine-3',5'-bis(diphosphate) 3'-diphosphatase: CFRA_05150.
  GDP <=> GTP. GTP + Pyruvate <=> GDP + Phosphoenolpyruvate (R00430, EC 2.7.1.40). Catalysed by pyruvate kinase: CFRA_07680, CFRA_11130.
  GTP <=> 3',5'-Cyclic GMP. GTP <=> 3',5'-Cyclic GMP + Diphosphate (R00434, EC 4.6.1.1). Catalysed by adenylate cyclase: CFRA_01320.
  Guanine <=> GMP. GMP + Diphosphate <=> Guanine + 5-Phospho-alpha-D-ribose 1-diphosphate (R01229, EC 2.4.2.8). Catalysed by hypoxanthine phosphoribosyltransferase: CFRA_10355.
  Xanthine <=> Xanthosine 5'-phosphate. Xanthosine 5'-phosphate + Diphosphate <=> Xanthine + 5-Phospho-alpha-D-ribose 1-diphosphate (R02142, EC 2.4.2.8). Catalysed by hypoxanthine phosphoribosyltransferase: CFRA_10355.
  Xanthosine 5'-phosphate <=> Xanthosine. Xanthosine 5'-phosphate + H2O <=> Xanthosine + Orthophosphate (R02719, EC 3.1.3.5). Catalysed by 5'-nucleotidase: CFRA_08550.
  Xanthosine <=> Xanthine. Xanthosine + Orthophosphate <=> Xanthine + alpha-D-Ribose 1-phosphate (R02297, EC 2.4.2.1). Catalysed by purine-nucleoside phosphorylase: CFRA_01805.
  dGTP <=> dGMP. dGTP + H2O <=> dGMP + Diphosphate (R01855, EC 3.6.1.-). Catalysed by XTP/dITP diphosphohydrolase: CFRA_09610.
  dGTP <=> Deoxyguanosine. dGTP + H2O <=> Deoxyguanosine + Triphosphate (R01856, EC 3.1.5.1). Catalysed by dGTPase: CFRA_08635.
  Deoxyguanosine <=> dGMP. dGMP + H2O <=> Deoxyguanosine + Orthophosphate (R01968, EC 3.1.3.5). Catalysed by 5'-nucleotidase: CFRA_08550.
  Deoxyguanosine <=> Guanine. Deoxyguanosine + Orthophosphate <=> Guanine + 2-Deoxy-D-ribose 1-phosphate (R01969, EC 2.4.2.1). Catalysed by purine-nucleoside phosphorylase: CFRA_01805.
  GTP <=> dGTP. GTP + Formate <=> dGTP + CO2 + H2O (R11633, EC 1.1.98.6). Catalysed by ribonucleoside-triphosphate reductase (formate): CFRA_09425.
  Dihydrofolate <=> Folate. Dihydrofolate + NAD+ <=> Folate + NADH + H+ (R02235, EC 1.5.1.3). Catalysed by dihydrofolate reductase: CFRA_03440.
  Folate <=> Tetrahydrofolate. Tetrahydrofolate + 2 NAD+ <=> Folate + 2 NADH + 2 H+ (R00937, EC 1.5.1.3). Catalysed by dihydrofolate reductase: CFRA_03440.
  Tetrahydrofolate <=> 10-Formyltetrahydrofolate. 10-Formyltetrahydrofolate + H2O <=> Formate + Tetrahydrofolate (R00944, EC 3.5.1.10). Catalysed by formyltetrahydrofolate deformylase: CFRA_03860.
  Folinic acid <=> 5,10-Methenyltetrahydrofolate. ATP + Folinic acid + H+ <=> ADP + Orthophosphate + 5,10-Methenyltetrahydrofolate (R02301, EC 6.3.3.2). Catalysed by 5-formyltetrahydrofolate cyclo-ligase: CFRA_03595.
  Tetrahydrofolate <=> 5,10-Methenyltetrahydrofolate. 5'-Phosphoribosylglycinamide + 5,10-Methenyltetrahydrofolate + H2O <=> 5'-Phosphoribosyl-N-formylglycinamide + Tetrahydrofolate (R04326, EC 2.1.2.2). Catalysed by phosphoribosylglycinamide formyltransferase 1: CFRA_03515.
  Folate <=> Tetrahydrofolate. Tetrahydrofolate + 2 NADP+ <=> Folate + 2 NADPH + 2 H+ (R00940, EC 1.5.1.3). Catalysed by dihydrofolate reductase: CFRA_03440.
  Dihydrofolate <=> Folate. Dihydrofolate + NADP+ <=> Folate + NADPH + H+ (R02236, EC 1.5.1.3). Catalysed by dihydrofolate reductase: CFRA_03440.
  L-Methionine <=> Methanethiol. O-Acetyl-L-homoserine + Methanethiol <=> L-Methionine + Acetate (R00651, EC 2.5.1.49). Catalysed by O-acetylhomoserine (thiol)-lyase: CFRA_02635.
  Thiosulfate <=> Sulfite. Thiosulfate + Cyanide ion <=> Sulfite + Thiocyanate (R01931, EC 2.8.1.1). Catalysed by thiosulfate/3-mercaptopyruvate sulfurtransferase: CFRA_02810, CFRA_06095, CFRA_06140, CFRA_10605.
  AMP <=> Adenine. AMP + H2O <=> Adenine + D-Ribose 5-phosphate (R00182, EC 3.2.2.4). Catalysed by AMP nucleosidase: CFRA_00295.
  Adenosine <=> Adenine. Adenosine + Orthophosphate <=> Adenine + alpha-D-Ribose 1-phosphate (R01561, EC 2.4.2.1). Catalysed by purine-nucleoside phosphorylase: CFRA_01805; purine-nucleoside/S-methyl-5'-thioadenosine phosphorylase / adenosine deaminase: CFRA_08060.
  AMP <=> Adenine. AMP + Diphosphate <=> Adenine + 5-Phospho-alpha-D-ribose 1-diphosphate (R00190, EC 2.4.2.7). Catalysed by adenine phosphoribosyltransferase: CFRA_05145.
  ATP <=> 3',5'-Cyclic AMP. ATP <=> 3',5'-Cyclic AMP + Diphosphate (R00089, EC 4.6.1.1). Catalysed by adenylate cyclase: CFRA_01320.
  dATP <=> dADP. dATP + Pyruvate <=> dADP + Phosphoenolpyruvate (R01138, EC 2.7.1.40). Catalysed by pyruvate kinase: CFRA_07680, CFRA_11130.
  dADP <=> dAMP. ATP + dAMP <=> ADP + dADP (R01547, EC 2.7.4.3). Catalysed by adenylate kinase: CFRA_02185.
  dAMP <=> Deoxyadenosine. dAMP + H2O <=> Deoxyadenosine + Orthophosphate (R02088, EC 3.1.3.5). Catalysed by 5'-nucleotidase: CFRA_08550.
  Deoxyadenosine <=> Adenine. Deoxyadenosine + Orthophosphate <=> Adenine + 2-Deoxy-D-ribose 1-phosphate (R02557, EC 2.4.2.1). Catalysed by purine-nucleoside phosphorylase: CFRA_01805.
  ATP <=> dATP. ATP + Formate <=> dATP + CO2 + H2O (R11634, EC 1.1.98.6). Catalysed by ribonucleoside-triphosphate reductase (formate): CFRA_09425.
  1-(5'-Phosphoribosyl)-5-amino-4-imidazolecarboxamide <=> 5-Amino-4-imidazolecarboxyamide. 1-(5'-Phosphoribosyl)-5-amino-4-imidazolecarboxamide + Diphosphate <=> 5-Amino-4-imidazolecarboxyamide + 5-Phospho-alpha-D-ribose 1-diphosphate (R04378, EC 2.4.2.7). Catalysed by adenine phosphoribosyltransferase: CFRA_05145.
  Hypoxanthine <=> Deoxyinosine. Deoxyinosine + Orthophosphate <=> Hypoxanthine + 2-Deoxy-D-ribose 1-phosphate (R02748, EC 2.4.2.1). Catalysed by purine-nucleoside phosphorylase: CFRA_01805.
  IMP <=> Hypoxanthine. IMP + Diphosphate <=> Hypoxanthine + 5-Phospho-alpha-D-ribose 1-diphosphate (R01132, EC 2.4.2.8). Catalysed by hypoxanthine phosphoribosyltransferase: CFRA_10355.
  Dimethylallyl diphosphate <=> tRNA containing 6-isopentenyladenosine. Dimethylallyl diphosphate + tRNA adenine <=> Diphosphate + tRNA containing 6-isopentenyladenosine (R01122, EC 2.5.1.75). Catalysed by tRNA dimethylallyltransferase: CFRA_07085.
  3-Methyl-2-oxobutanoic acid <=> L-Valine. L-Valine + Pyruvate <=> 3-Methyl-2-oxobutanoic acid + L-Alanine (R01215, EC 2.6.1.66). Catalysed by alanine-synthesizing transaminase: CFRA_10795.
  2-Oxobutanoate <=> Propanoyl-CoA. 2-Oxobutanoate + CoA <=> Propanoyl-CoA + Formate (R06987, EC 2.3.1.54). Catalysed by formate C-acetyltransferase: CFRA_05990.
  D-Fructose <=> D-Fructose 6-phosphate. ATP + D-Fructose <=> ADP + D-Fructose 6-phosphate (R00760, EC 2.7.1.4). Catalysed by fructokinase: CFRA_02095.
  D-Fructose 1-phosphate <=> Glycerone phosphate. D-Fructose 1-phosphate <=> Glycerone phosphate + D-Glyceraldehyde (R02568, EC 4.1.2.13). Catalysed by fructose-bisphosphate aldolase, class II: CFRA_10575.
  D-Fructose 1-phosphate <=> D-Fructose 1,6-bisphosphate. ATP + D-Fructose 1-phosphate <=> ADP + D-Fructose 1,6-bisphosphate (R13203, EC 2.7.1.56). Catalysed by 1-phosphofructokinase: CFRA_04825.
  D-Fructose <=> D-Fructose 1-phosphate. Protein N(pi)-phospho-L-histidine + D-Fructose <=> Protein histidine + D-Fructose 1-phosphate (R03232, EC 2.7.1.202). Catalysed by fructose PTS system EIIBC or EIIC component: CFRA_04820.
  beta-D-Glucose <=> beta-D-Glucose 6-phosphate. ATP + beta-D-Glucose <=> ADP + beta-D-Glucose 6-phosphate (R01600, EC 2.7.1.2). Catalysed by glucokinase: CFRA_08195.
  beta-D-Glucose <=> beta-D-Glucose 6-phosphate. Polyphosphate + beta-D-Glucose <=> Polyphosphate + beta-D-Glucose 6-phosphate (R02187, EC 2.7.1.63). Catalysed by polyphosphate glucokinase: CFRA_04935.
  CTP <=> CMP. CTP + H2O <=> CMP + Diphosphate (R00515, EC 3.6.1.-). Catalysed by nucleoside triphosphate pyrophosphatase: CFRA_02825.
  CMP <=> Cytidine. CMP + H2O <=> Cytidine + Orthophosphate (R00511, EC 3.1.3.5). Catalysed by 5'-nucleotidase: CFRA_08550.
  Cytidine <=> Uridine. Cytidine + H2O <=> Uridine + Ammonia (R01878, EC 3.5.4.5). Catalysed by cytidine deaminase: CFRA_06370.
  dCTP <=> dUTP. dCTP + H2O <=> dUTP + Ammonia (R02325, EC 3.5.4.13). Catalysed by dCTP deaminase: CFRA_10815.
  dUDP <=> dUMP. ATP + dUMP <=> ADP + dUDP (R02098, EC 2.7.4.9). Catalysed by dTMP kinase: CFRA_03000.
  dUTP <=> UTP. UTP + Formate <=> dUTP + CO2 + H2O (R11635, EC 1.1.98.6). Catalysed by ribonucleoside-triphosphate reductase (formate): CFRA_09425.
  CTP <=> dCTP. CTP + Formate <=> dCTP + CO2 + H2O (R11636, EC 1.1.98.6). Catalysed by ribonucleoside-triphosphate reductase (formate): CFRA_09425.
  D-Serine <=> Pyruvate. D-Serine <=> Pyruvate + Ammonia (R00221, EC 4.3.1.18). Catalysed by D-serine dehydratase: CFRA_09190.
  L-Serine <=> Dehydroalanine. L-Serine <=> Dehydroalanine + H2O (R00590, EC 4.3.1.17). Catalysed by L-serine dehydratase: CFRA_05180.
  L-Serine <=> 5,10-Methylenetetrahydromethanopterin. L-Serine + 5,6,7,8-Tetrahydromethanopterin <=> 5,10-Methylenetetrahydromethanopterin + Glycine + H2O (R09099, EC 2.1.2.1). Catalysed by glycine hydroxymethyltransferase: CFRA_04025.
  Chitobiose <=> N-Acetyl-D-glucosamine. Chitobiose + H2O <=> 2 N-Acetyl-D-glucosamine (R00022, EC 3.2.1.52). Catalysed by beta-N-acetylhexosaminidase: CFRA_10835.
  Uroporphyrinogen I <=> Coproporphyrinogen I. Uroporphyrinogen I <=> Coproporphyrinogen I + 4 CO2 (R04972, EC 4.1.1.37). Catalysed by uroporphyrinogen decarboxylase: CFRA_01600.
  Heme <=> Heme O. Heme + H2O + trans,trans-Farnesyl diphosphate <=> Heme O + Diphosphate (R07411, EC 2.5.1.141). Catalysed by heme o synthase: CFRA_05525.
  Heme <=> Biliverdin. Heme + 6 Reduced ferredoxin + 3 Oxygen + 6 H+ <=> Biliverdin + Fe2+ + CO + 6 Oxidized ferredoxin + 3 H2O (R11579, EC 1.14.15.20). Catalysed by heme oxygenase (biliverdin-producing, ferredoxin): CFRA_10790.
  Hydroxyproline <=> L-1-Pyrroline-3-hydroxy-5-carboxylate. Hydroxyproline + NAD+ <=> L-1-Pyrroline-3-hydroxy-5-carboxylate + NADH + H+ (R03291, EC 1.5.1.2). Catalysed by pyrroline-5-carboxylate reductase: CFRA_01535.
